One subsystem of RECON4_modified (SysBioChalmers/EnzymeConstrained_humanModels), a genome-scale metabolic model of an organism or community that the file does not name: 580 reactions and 72 genes (part 3 of 4).

297. Fatty Acid Beta Oxidation (C22:5->C22:6), Peroxisomal
   (4Z,7Z,10Z,13Z,16Z)-docosapentaenoyl-CoA + O2 → H2O2 + 2,4,7,10,13,16-Docosahexenoyl Coenzyme A  (peroxisome)
   Genes: ACOX1
   Evidence: PMID 18536048, 17458872

298. Fatty Acid Beta Oxidation (C22:6->C22:5), Peroxisomal
   H+ + NADPH + 2,4,7,10,13,16-Docosahexenoyl Coenzyme A → NADP+ + 3,7,10,13,16-Docosapentenoyl Coenzyme A  (peroxisome)
   Genes: DECR2 or DECR2
   Evidence: PMID 11514237

299. Isomerization (C22:5), Peroxisomal
   3,7,10,13,16-Docosapentenoyl Coenzyme A → 2,7,10,13,16-Docosapentenoyl Coenzyme A  (peroxisome)
   Genes: EHHADH or ECI2
   Evidence: PMID 2303409, 10419495

300. Fatty Acid Beta Oxidation (C22:5->C20:4), Peroxisomal
   CoA + H2O + NAD+ + 2,7,10,13,16-Docosapentenoyl Coenzyme A → acetyl-CoA + H+ + NADH + 5,8,11,14-Eicosatetraenoyl Coenzyme A  (peroxisome)
   Genes: ACAA1 and EHHADH and HSD17B4
   Evidence: PMID 20064629

301. Fatty Acid Beta Oxidation (C20:4->C20:5), Peroxisomal
   O2 + 5,8,11,14-Eicosatetraenoyl Coenzyme A → H2O2 + 2,5,8,11,14-Eicosapentaenoyl Coenzyme A  (peroxisome)
   Genes: ACOX1
   Evidence: PMID 18536048, 17458872

302. Fatty Acid Beta Oxidation (C20:5->C18:4), Peroxisomal
   CoA + H2O + NAD+ + 2,5,8,11,14-Eicosapentaenoyl Coenzyme A → acetyl-CoA + H+ + NADH + 3,6,9,12-Octadecatetraenoyl Coenzyme A  (peroxisome)
   Genes: ACAA1 and EHHADH and HSD17B4
   Evidence: PMID 20064629

303. Isomerization (C18:4), Peroxisomal
   3,6,9,12-Octadecatetraenoyl Coenzyme A → 2,6,9,12-Octadecatetraenoyl Coenzyme A  (peroxisome)
   Genes: EHHADH or ECI2
   Evidence: PMID 2303409, 10419495

304. Fatty Acid Beta Oxidation (C18:4->C16:3), Peroxisomal
   CoA + H2O + NAD+ + 2,6,9,12-Octadecatetraenoyl Coenzyme A → acetyl-CoA + H+ + NADH + 4,7,10-Hexadecatrienoyl Coenzyme A  (peroxisome)
   Genes: ACAA1 and EHHADH and HSD17B4
   Evidence: PMID 20064629

305. Fatty Acid Beta Oxidation (C16:3->C16:4), Peroxisomal
   O2 + 4,7,10-Hexadecatrienoyl Coenzyme A → H2O2 + 2,4,7,10-Hexadecatetraenoyl Coenzyme A  (peroxisome)
   Genes: ACOX1
   Evidence: PMID 18536048, 17458872

306. Fatty Acid Beta Oxidation (C16:4->C16:3), Peroxisomal
   H+ + NADPH + 2,4,7,10-Hexadecatetraenoyl Coenzyme A → NADP+ + 3,7,10-Hexadecatrienoyl Coenzyme A  (peroxisome)
   Genes: DECR2 or DECR2
   Evidence: PMID 11514237

307. Isomerization (C16:3), Peroxisomal
   3,7,10-Hexadecatrienoyl Coenzyme A → 2,7,10-Hexadecatrienoyl Coenzyme A  (peroxisome)
   Genes: EHHADH or ECI2
   Evidence: PMID 2303409, 10419495

308. Fatty Acid Beta Oxidation (C16:3->C14:2), Peroxisomal
   CoA + H2O + NAD+ + 2,7,10-Hexadecatrienoyl Coenzyme A → acetyl-CoA + H+ + NADH + 5,8-Tetradecadienoyl Coenzyme A  (peroxisome)
   Genes: ACAA1 and EHHADH and HSD17B4
   Evidence: PMID 20558530

309. Fatty Acid Beta Oxidation (C14:2->C12:2), Peroxisomal
   CoA + H2O + NAD+ + O2 + 5,8-Tetradecadienoyl Coenzyme A → acetyl-CoA + H+ + H2O2 + NADH + 3,6-Dodecadienoyl Coenzyme A  (peroxisome)
   Genes: ACAA1 and EHHADH and HSD17B4 and ACOX1
   Evidence: PMID 20558530

310. Isomerization (C12:2), Peroxisomal
   3,6-Dodecadienoyl Coenzyme A → 2,6-Dodecadienoyl Coenzyme A  (peroxisome)
   Genes: EHHADH or ECI2
   Evidence: PMID 2303409, 10419495

311. Fatty Acid Beta Oxidation (C12:2->C10:1), Peroxisomal
   CoA + H2O + NAD+ + 2,6-Dodecadienoyl Coenzyme A → 4-cis-decenoyl-CoA + acetyl-CoA + H+ + NADH  (peroxisome)
   Genes: ACAA1 and EHHADH and HSD17B4
   Evidence: PMID 20558530

312. RE1519X, EC 1.3.99.13
   4-cis-decenoyl-CoA + FAD ⇌ 2-trans-4-cis-decadienoyl-CoA + FADH2  (peroxisome)
   Genes: ACOX3 or ACOX1
   Evidence: PMID 10407780, 11356167, 8973539

313. Fatty Acid Beta Oxidation (C10:2->C10:1), Peroxisomal
   2-trans-4-cis-decadienoyl-CoA + H+ + NADPH → NADP+ + trans-3-decenoyl-CoA  (peroxisome)
   Genes: DECR2 or DECR2
   Evidence: PMID 11514237

314. Isomerization (C10:1), Peroxisomal
   trans-3-decenoyl-CoA → (2E)-decenoyl-CoA  (peroxisome)
   Genes: EHHADH or ECI2
   Evidence: PMID 2303409, 10419495

315. Fatty Acid Beta Oxidation (C10:1->C8:0), Peroxisomal
   (2E)-decenoyl-CoA + CoA + H2O + NAD+ → acetyl-CoA + H+ + NADH + octanoyl-CoA  (peroxisome)
   Genes: ACAA1 and EHHADH and HSD17B4
   Evidence: PMID 20558530

316. Fatty Acid Beta Oxidation (C10:1->C10:2), Peroxisomal
   4-cis-decenoyl-CoA + O2 → 2-trans-4-cis-decadienoyl-CoA + H2O2  (peroxisome)
   Genes: ACOX1
   Evidence: PMID 18536048, 17458872

317. Beta Oxidation of Long Chain Fatty Acid, EC 4.2.1.74
   (6Z,9Z,12Z,15Z,18Z,21Z)-tetracosahexaenoyl-CoA + CoA + H2O + NAD+ + O2 → (4Z,7Z,10Z,13Z,16Z,19Z)-docosahexaenoyl-CoA + acetyl-CoA + H+ + H2O2 + NADH  (peroxisome)
   Genes: (ACAA1 and HSD17B4 and ACOX1) or (ACAA1 and EHHADH and ACOX1)

318. Beta Oxidation of Long Chain Fatty Acid, EC 4.2.1.74
   (4Z,7Z,10Z,13Z,16Z,19Z)-docosahexaenoyl-CoA + CoA + H2O + NAD+ → acetyl-CoA + H+ + NADH + (5Z,8Z,11Z,14Z,17Z)-eicosapentaenoyl-CoA  (peroxisome)
   Genes: (ACAA1 and HSD17B4 and ACOX1) or (ACAA1 and EHHADH and ACOX1)

319. Beta Oxidation of Long Chain Fatty Acid, EC 4.2.1.74
   CoA + H2O + hexacosanoyl-CoA + NAD+ + O2 → acetyl-CoA + H+ + H2O2 + NADH + tetracosanoyl-CoA  (peroxisome)
   Genes: (ACAA1 and HSD17B4 and ACOX1) or (ACAA1 and EHHADH and ACOX1)

320. Beta Oxidation of Long Chain Fatty Acid, EC 4.2.1.74
   2 CoA + 2 H2O + 2 NAD+ + 2 O2 + tetracosanoyl-CoA → 2 acetyl-CoA + eicosanoyl-CoA + 2 H+ + 2 H2O2 + 2 NADH  (peroxisome)
   Genes: (ACAA1 and HSD17B4 and ACOX1) or (ACAA1 and EHHADH and ACOX1)

321. Beta Oxidation of Long Chain Fatty Acid, EC 4.2.1.74
   CoA + eicosanoyl-CoA + H2O + NAD+ + O2 → acetyl-CoA + H+ + H2O2 + NADH + stearoyl-CoA  (peroxisome)
   Genes: (ACAA1 and HSD17B4 and ACOX1) or (ACAA1 and EHHADH and ACOX1)

322. Beta Oxidation of Long Chain Fatty Acid, EC 2.3.1.16
   CoA + H2O + NAD+ + O2 + stearoyl-CoA → acetyl-CoA + H+ + H2O2 + NADH + palmitoyl-CoA  (peroxisome)
   Genes: (ACAA1 and HSD17B4 and ACOX1) or (ACAA1 and EHHADH and ACOX1)

323. Beta Oxidation of Long Chain Fatty Acid, EC 4.2.1.74
   4 CoA + 4 H2O + 4 NAD+ + 4 O2 + palmitoyl-CoA → 4 acetyl-CoA + 4 H+ + 4 H2O2 + 4 NADH + octanoyl-CoA  (peroxisome)
   Genes: (ACAA1 and HSD17B4 and ACOX1) or (ACAA1 and EHHADH and ACOX1)

324. Palmitoyl Coenzyme A:L-Carnitine O-Palmitoyltransferase, EC 2.3.1.21
   L-carnitine + palmitoyl-CoA ⇌ CoA + L-palmitoylcarnitine  (peroxisome)
   Genes: CPT1A and CPT2
   Evidence: PMID 1735445, 1988962, 2355017, 6361812, 7892212

325. Fatty Acid Beta Oxidation (C16->C14), Peroxisomal
   CoA + H2O + NAD+ + O2 + palmitoyl-CoA → acetyl-CoA + H+ + H2O2 + myristoyl-CoA + NADH  (peroxisome)
   Genes: ACAA1 and EHHADH and HSD17B4 and ACOX1
   Evidence: PMID 11411544, 7876265

326. Fatty Acid Beta Oxidation (C14->C12), Peroxisomal
   CoA + H2O + myristoyl-CoA + NAD+ + O2 → acetyl-CoA + H+ + H2O2 + lauroyl-CoA + NADH  (peroxisome)
   Genes: ACAA1 and EHHADH and HSD17B4 and ACOX1
   Evidence: PMID 11411544

327. Fatty Acid Beta Oxidation (C12->C10), Peroxisomal
   CoA + H2O + lauroyl-CoA + NAD+ + O2 → acetyl-CoA + decanoyl-CoA + H+ + H2O2 + NADH  (peroxisome)
   Genes: ACAA1 and EHHADH and HSD17B4 and ACOX1
   Evidence: PMID 11411544

328. Fatty Acid Beta Oxidation (C10->C8), Peroxisomal
   CoA + decanoyl-CoA + H2O + NAD+ + O2 → acetyl-CoA + H+ + H2O2 + NADH + octanoyl-CoA  (peroxisome)
   Genes: ACAA1 and EHHADH and HSD17B4 and ACOX1
   Evidence: PMID 11411544

329. Fatty Acid Beta Oxidation (C24->C22), Peroxisomal
   CoA + H2O + NAD+ + O2 + tetracosanoyl-CoA → acetyl-CoA + docosanoyl-CoA + H+ + H2O2 + NADH  (peroxisome)
   Genes: ACAA1 and EHHADH and HSD17B4 and ACOX1

330. Fatty Acid Beta Oxidation (C22->C20), Peroxisomal
   CoA + docosanoyl-CoA + H2O + NAD+ + O2 → acetyl-CoA + eicosanoyl-CoA + H+ + H2O2 + NADH  (peroxisome)
   Genes: ACAA1 and EHHADH and HSD17B4 and ACOX1
   Evidence: PMID 11124748

331. Heptadecanoate Transport into the Mitochondria, EC 1.1.1.88
   heptadecanoylcarnitine [cytosol] ⇌ heptadecanoylcarnitine [mitochondria]
   Genes: SLC25A20
   Evidence: PMID 14598172

332. Lecithin-Cholesterol Acyltransferase, EC 2.3.1.43
   cholesterol + PC-LD pool → cholesterol-ester pool + 2-lysolecithin pool  (extracellular)
   Genes: LCAT
   Evidence: PMID 11435418, 11966470

333. Transport into the Mitochondria (Carnitine)
   tetracosanoylcarnitine [cytosol] ⇌ tetracosanoylcarnitine [mitochondria]
   Genes: SLC25A20

334. Transport into the Mitochondria (Carnitine), EC 4.4.1.5
   (6Z,9Z)-octadecadienoylcarnitine [cytosol] ⇌ (6Z,9Z)-octadecadienoylcarnitine [mitochondria]
   Genes: SLC25A20

335. Transport into the Mitochondria (Carnitine)
   linoleic-carnitine [cytosol] ⇌ linoleic-carnitine [mitochondria]
   Genes: SLC25A20

336. Transport into the Mitochondria (Carnitine)
   gamma-linolenoylcarnitine [cytosol] ⇌ gamma-linolenoylcarnitine [mitochondria]
   Genes: SLC25A20

337. Lipase, Extracellular, EC 3.1.1.3
   H2O + 1,2-diacylglycerol-LD-TAG pool → H+ + 1-acylglycerol-3P-LD-TG1 pool + R Total  (extracellular)
   Genes: LIPC
   Evidence: PMID 14630921

338. Lipase, Extracellular, EC 3.1.1.23
   H2O + 1-acylglycerol-3P-LD-TG1 pool → glycerol + H+ + R Total 2 Position  (extracellular)
   Genes: LIPC
   Evidence: PMID 14630921

339. Malonyl Coenzyme A-Acp Transacylase, Mitochondrial, EC 2.3.1.39
   malonyl-CoA + [ACP] ⇌ CoA + malonyl-[ACP]  (mitochondria)
   Genes: MCAT
   Evidence: PMID 12882974

340. Transport into the Mitochondria (Carnitine), EC 1.14.13.39
   (15Z)-tetracosenoylcarnitine [cytosol] ⇌ (15Z)-tetracosenoylcarnitine [mitochondria]
   Genes: SLC25A20

341. Transport into the Cytosol from Peroxisome (Carnitine)
   O-propanoylcarnitine [peroxisome] → O-propanoylcarnitine [cytosol]
   Evidence: PMID 7654220

342. Transport into the Mitochondria from Cytosol (Carnitine)
   O-propanoylcarnitine [cytosol] ⇌ O-propanoylcarnitine [mitochondria]
   Genes: SLC25A20
   Evidence: PMID 7654220

343. Pentadecanoate Transport into the Mitochondria, EC 4.2.1.17
   pentadecanoylcarnitine [cytosol] ⇌ pentadecanoylcarnitine [mitochondria]
   Genes: SLC25A20
   Evidence: PMID 14598172

344. Transport into the Mitochondria (Carnitine), EC 2.4.99.7
   (6Z,9Z,12Z,15Z)-octadecatetraenoylcarnitine [cytosol] ⇌ (6Z,9Z,12Z,15Z)-octadecatetraenoylcarnitine [mitochondria]
   Genes: SLC25A20

345. Transport into the Mitochondria (Carnitine)
   (9Z,12Z,15Z,18Z,21Z)-tetracosapentaenoylcarnitine [cytosol] ⇌ (9Z,12Z,15Z,18Z,21Z)-tetracosapentaenoylcarnitine [mitochondria]
   Genes: SLC25A20

346. Transport into the Mitochondria (Carnitine), EC 3.6.1.15
   (6Z,9Z,12Z,15Z,18Z)-tetracosapentaenoylcarnitine [cytosol] ⇌ (6Z,9Z,12Z,15Z,18Z)-tetracosapentaenoylcarnitine [mitochondria]
   Genes: SLC25A20

347. Transport into the Mitochondria (Carnitine)
   (9Z,12Z,15Z,18Z)-tetracosatetraenoylcarnitine [cytosol] ⇌ (9Z,12Z,15Z,18Z)-tetracosatetraenoylcarnitine [mitochondria]
   Genes: SLC25A20

348. Transport into the Mitochondria (Carnitine), EC 1.11.1.7
   (5Z,8Z,11Z,14Z,17Z)-eicosapentaenoylcarnitine [cytosol] ⇌ (5Z,8Z,11Z,14Z,17Z)-eicosapentaenoylcarnitine [mitochondria]
   Genes: SLC25A20

349. Long-Chain-Fatty-Acid---Coa Ligase, EC 6.2.1.3
   ATP + CoA + palmitolate → AMP + PPi + (2E)-hexadecenoyl-CoA  (endoplasmic reticulum)
   Genes: ACSL4 or ACSL3 or ACSBG2 or SLC27A2 or ACSL1 or ACSL6 or ACSL5
   Evidence: PMID 8584017

350. Long-Chain-Fatty-Acid---Coa Ligase, EC 6.2.1.3
   ATP + CoA + 8 H+ + stearidonic acid → AMP + PPi + stearoyl-CoA  (endoplasmic reticulum)
   Genes: ACSL4 or ACSL3 or ACSBG2 or SLC27A2 or ACSL1 or ACSL6 or ACSL5
   Evidence: PMID 8584017

351. Long-Chain-Fatty-Acid---Coa Ligase, EC 6.2.1.3
   ATP + CoA + 8 H+ + stearidonic acid → AMP + PPi + stearoyl-CoA  (cytosol)
   Genes: ACSL4 or ACSL3 or ACSBG2 or SLC27A2 or ACSL1 or ACSL6 or ACSL5
   Evidence: PMID 8584017

352. Long-Chain-Fatty-Acid---Coa Ligase, EC 6.2.1.3
   ATP + CoA + linolenate → AMP + gamma-linolenoyl-CoA + PPi  (endoplasmic reticulum)
   Genes: ACSL4 or ACSL3 or ACSBG2 or SLC27A2 or ACSL1 or ACSL6 or ACSL5
   Evidence: PMID 8584017

353. RE3103R, EC 3.3.2.9
   gamma-linolenoyl-CoA + H+ + malonyl-CoA → CO2 + CoA + 3-oxo-dihomo-gamma-linolenoyl-CoA  (endoplasmic reticulum)
   Genes: ELOVL5 or ELOVL1 or ELOVL6 or ELOVL2
   Evidence: PMID 10970790

354. Long-Chain-Acyl Coenzyme A Dehydrogenase, EC 2.3.1.86
   3-oxooleoyl-CoA + CoA → acetyl-CoA + palmitoleoyl-CoA  (mitochondria)
   Genes: (HADHB and ACAA2) or (ACAA1 and HADHB)

355. 3-Hydroxyacyl Coenzyme A Dehydrogenase, EC 1.1.1.35
   NAD+ + (3S)-3-hydroxylinoleoyl-CoA ⇌ H+ + NADH + 3-oxolinoleoyl-CoA  (cytosol)
   Evidence: PMID 7846063

356. Long-Chain-Fatty-Acid- Coenzyme A Ligase, EC 6.2.1.3
   ATP + CoA + linoleate ⇌ AMP + linoleoyl-CoA + PPi  (mitochondria)
   Genes: ACSL4 or ACSL3 or ACSL1 or ACSL6 or ACSL5
   Evidence: PMID 10479480, 10675551, 11707336, 9784915

357. Beta Oxidation of Fatty Acid, EC 4.2.1.74
   5 CoA + 3 FAD + 5 H2O + linoleoyl-CoA + 5 NAD+ → 5 acetyl-CoA + 3 FADH2 + 5 H+ + 5 NADH + octanoyl-CoA  (mitochondria)
   Genes: ACADM or ACADS

358. Fatty Acid Beta Oxidation (C18:2->C16:2), Mitochondrial
   CoA + FAD + H2O + linoleoyl-CoA + NAD+ → acetyl-CoA + FADH2 + H+ + NADH + 7,10-Hexadecadienoyl Coenzyme A  (mitochondria)
   Genes: ACADVL and HADHA and HADHB

359. Fatty Acid Beta Oxidation (C16:2->C14:2), Mitochondrial
   CoA + FAD + H2O + NAD+ + 7,10-Hexadecadienoyl Coenzyme A → acetyl-CoA + FADH2 + H+ + NADH + 5,8-Tetradecadienoyl Coenzyme A  (mitochondria)
   Genes: ACADVL and HADHA and HADHB
   Evidence: PMID 20195903, 20490924

360. Fatty Acid Beta Oxidation (C18:2->C18:2Oh), Mitochondrial
   FAD + H2O + linoleoyl-CoA → FADH2 + 3-Hydroxyoctadecadienoyl Coenzyme A  (mitochondria)
   Genes: ACADVL and HADHA
   Evidence: PMID 9510849

361. Transport of 3-Hydroxyoctadecadienoyl Coenzyme A from Mitochondria into Cytosol
   3-Hydroxyoctadecadienoyl Coenzyme A [mitochondria] ⇌ 3-Hydroxyoctadecadienoyl Coenzyme A [cytosol]
   Genes: DBI
   Evidence: PMID 20511713, 11859412, 16908521, 8001684

362. Long-Chain-Fatty-Acid- Coenzyme A Ligase, EC 6.2.1.3
   ATP + CoA + linoleate ⇌ AMP + linoleoyl-CoA + PPi  (peroxisome)
   Genes: ACSL4 or ACSL3 or SLC27A2 or ACSL1 or ACSL6 or ACSL5
   Evidence: PMID 10479480, 10675551, 11707336, 9784915

363. Palmitoyl Coenzyme A:L-Carnitine O-Palmitoyltransferase, EC 2.3.1.21
   L-carnitine + linoleoyl-CoA → CoA + linoleic-carnitine  (peroxisome)
   Genes: CPT1A and CPT2
   Evidence: PMID 1735445, 1988962, 2355017, 6361812, 7892212

364. RE1516X, EC 1.3.99.13
   FAD + linoleoyl-CoA ⇌ FADH2 + trans,cis,cis-2,9,12-octadecatrienoyl-CoA  (peroxisome)
   Genes: ACOX3 or ACOX1
   Evidence: PMID 10407780, 11356167, 8973539

365. RE1517X, EC 1.3.99.13
   cis,cis-palmito-7,10-dienoyl-CoA + FAD ⇌ FADH2 + trans,cis,cis-2,7,10-hexadecatrienoyl-CoA  (peroxisome)
   Genes: ACOX3 or ACOX1
   Evidence: PMID 10407780, 11356167, 8973539

366. RE1518X, EC 1.3.99.13
   cis,cis-myristo-5,8-dienoyl-CoA + FAD ⇌ FADH2 + trans-2-cis,cis-5,8-tetradecatrienoyl-CoA  (peroxisome)
   Genes: ACOX3 or ACOX1
   Evidence: PMID 10407780, 11356167, 8973539

367. 3-Hydroxyacyl Coenzyme A Dehydrogenase, EC 1.1.1.35
   NAD+ + (3S)-3-hydroxy-cis,cis-palmito-7,10-dienoyl-CoA ⇌ H+ + NADH + 3-oxo-cis,cis-7,10-hexadecadienoyl-CoA  (cytosol)
   Evidence: PMID 10407780, 7775433

368. 3-Hydroxyacyl Coenzyme A Dehydrogenase, EC 1.1.1.35
   NAD+ + 3(S)-hydroxy-(5Z,8Z)-tetradecadienoyl-CoA ⇌ H+ + NADH + 3-oxo-cis,cis-5,8-tetradecadienoyl-CoA  (cytosol)
   Evidence: PMID 11451959

369. 3-Hydroxyacyl Coenzyme A Dehydrogenase, EC 1.1.1.35
   NAD+ + (3S)-3-hydroxydodec-cis-6-enoyl-CoA ⇌ H+ + NADH + 3-oxolaur-6-cis-enoyl-CoA  (cytosol)
   Evidence: PMID 11451959

370. Dodecenoyl Coenzyme A Isomerase, EC 5.3.3.8
   cis,cis-3,6-dodecadienoyl-CoA ⇌ trans,cis-lauro-2,6-dienoyl-CoA  (peroxisome)
   Genes: EHHADH or ECI2
   Evidence: PMID 10407780

371. Alpha-Methylacyl Coenzyme A Racemase, EC 5.1.99.4
   25(S)THCA-CoA ⇌ 25(R)THCA-CoA  (mitochondria)
   Genes: AMACR
   Evidence: PMID 10709654, 11060344, 11864182

372. Alpha-Methylacyl Coenzyme A Racemase, EC 5.1.99.4
   25(S)THCA-CoA ⇌ 25(R)THCA-CoA  (peroxisome)
   Genes: AMACR
   Evidence: PMID 10709654, 11060344, 11864182

373. 3-Hydroxyacyl Coenzyme A Dehydrogenase, EC 1.1.1.35
   NAD+ + (S)-3-hydroxypalmitoleoyl-CoA ⇌ H+ + NADH + 3-oxopalmitoleoyl-CoA  (cytosol)
   Evidence: PMID 11427448, 7923814, 8319713, 9920399

374. 3-Hydroxyacyl Coenzyme A Dehydrogenase, EC 1.1.1.35
   NAD+ + cis-(3S)-hydroxytetradec-7-enoyl-CoA ⇌ H+ + NADH + 3-oxomyrist-7-enoyl-CoA  (cytosol)
   Evidence: PMID 11427448, 7923814, 8319713, 9920399

375. 3-Hydroxyacyl Coenzyme A Dehydrogenase, EC 1.1.1.35
   NAD+ + 3(S)-3-Hydroxydodecen-(5Z)-Oyl Coenzyme A ⇌ H+ + NADH + 3-Oxolaur-Cis-5-Enoyl Coenzyme A  (cytosol)
   Evidence: PMID 11427448

376. Long-Chain-Fatty-Acid- Coenzyme A Ligase, EC 6.2.1.3
   ATP + CoA + palmitolate → AMP + palmitoleoyl-CoA + PPi  (mitochondria)
   Genes: ACSL4 or ACSL3 or ACSL1 or ACSL6 or ACSL5
   Evidence: PMID 10479480, 9784915

377. Long-Chain-Fatty-Acid- Coenzyme A Ligase, EC 6.2.1.3
   ATP + CoA + palmitolate → AMP + palmitoleoyl-CoA + PPi  (peroxisome)
   Genes: ACSL4 or ACSL3 or SLC27A2 or ACSL1 or ACSL6 or ACSL5
   Evidence: PMID 10479480, 9784915

378. RE2913X, EC 1.3.99.3
   FAD + palmitoleoyl-CoA ⇌ FADH2 + trans,cis-hexadeca-2,9-dienoyl-CoA  (peroxisome)
   Genes: ACOX3 or ACOX1
   Evidence: PMID 1047780, 11135616, 8973539

379. RE2914X, EC 1.3.99.3
   (7Z)-tetradecenoyl-CoA + FAD ⇌ FADH2 + trans,cis-myristo-2,7-dienoyl-CoA  (peroxisome)
   Genes: ACOX3 or ACOX1
   Evidence: PMID 1047780, 11135616, 8973539

380. RE2915M, EC 1.3.99.3
   FADH2 + Trans,Cis-Dodeca-2,5-Dienoyl Coenzyme A ⇌ (5Z)-dodecenoyl-CoA + FAD  (mitochondria)
   Genes: ACADL or ACADM or ACOX1 or ACADSB
   Evidence: PMID 1047780, 11135616, 8973539

381. RE2915X, EC 1.3.99.3
   FADH2 + Trans,Cis-Dodeca-2,5-Dienoyl Coenzyme A ⇌ (5Z)-dodecenoyl-CoA + FAD  (peroxisome)
   Genes: ACOX3 or ACOX1
   Evidence: PMID 1047780, 11135616, 8973539

382. Enoyl Coenzyme A Hydratase, EC 4.2.1.17
   H2O + Trans,Cis-Dodeca-2,5-Dienoyl Coenzyme A ⇌ 3(S)-3-Hydroxydodecen-(5Z)-Oyl Coenzyme A  (mitochondria)
   Genes: HADHA or EHHADH or ECHS1 or HADHB
   Evidence: PMID 10407780, 7923814, 9568246, 9920399

383. 3-Hydroxyacyl Coenzyme A Dehydrogenase, EC 1.1.1.35
   NAD+ + 3(S)-3-Hydroxydodecen-(5Z)-Oyl Coenzyme A ⇌ H+ + NADH + 3-Oxolaur-Cis-5-Enoyl Coenzyme A  (mitochondria)
   Genes: HSD17B10 or HADHA or EHHADH or HSD17B4 or HADHB or HADH
   Evidence: PMID 11427448

384. Enoyl Coenzyme A Hydratase, EC 4.2.1.17
   H2O + Trans,Cis-Dodeca-2,5-Dienoyl Coenzyme A ⇌ 3(S)-3-Hydroxydodecen-(5Z)-Oyl Coenzyme A  (peroxisome)
   Genes: EHHADH
   Evidence: PMID 10407780, 7923814, 9568246, 9920399

385. 3-Hydroxyacyl Coenzyme A Dehydrogenase, EC 1.1.1.35
   NAD+ + 3(S)-3-Hydroxydodecen-(5Z)-Oyl Coenzyme A ⇌ H+ + NADH + 3-Oxolaur-Cis-5-Enoyl Coenzyme A  (peroxisome)
   Genes: EHHADH or HSD17B4
   Evidence: PMID 11427448

386. Acyl Coenzyme A Oxidase, EC 1.3.3.6
   cis,cis-myristo-5,8-dienoyl-CoA + O2 → H2O2 + trans-2-cis,cis-5,8-tetradecatrienoyl-CoA  (mitochondria)
   Genes: ACOX1
   Evidence: PMID 10407780, 7775433

387. Dodecenoyl Coenzyme A Isomerase, EC 5.3.3.8
   trans-2-cis,cis-5,8-tetradecatrienoyl-CoA ⇌ (3E,5Z,8Z)-Tetradecatrienoyl Coenzyme A  (mitochondria)
   Genes: EHHADH or ECI1 or ECI2
   Evidence: PMID 10407780, 7775433

388. RE3000M, EC 2.3.1.16
   (3E,5Z,8Z)-Tetradecatrienoyl Coenzyme A ⇌ Trans-2-Cis,Cis-4,8-Tetradecatrienoyl Coenzyme A  (mitochondria)
   Genes: ECH1 or ECH1
   Evidence: PMID 10407780, 7775433

389. 2,4-Dienoyl Coenzyme A Reductase (NADPH), EC 1.3.1.34
   H+ + NADPH + Trans-2-Cis,Cis-4,8-Tetradecatrienoyl Coenzyme A ⇌ NADP+ + Trans-3-Cis-8-Tetradecadienoyl Coenzyme A  (mitochondria)
   Genes: DECR1
   Evidence: PMID 10407780, 7775433

390. Dodecenoyl Coenzyme A Isomerase, EC 5.3.3.8
   Trans-2-Cis-8-Tetradecadienoyl Coenzyme A ⇌ Trans-3-Cis-8-Tetradecadienoyl Coenzyme A  (mitochondria)
   Genes: EHHADH or ECI1 or ECI2
   Evidence: PMID 10407780, 7775433

391. Dodecenoyl Coenzyme A Isomerase, EC 5.3.3.8
   trans-2-cis,cis,cis-8,11,14-eicosatetraenoyl-CoA ⇌ trans-3-cis-8,11,14-eicosatetraenoyl-CoA  (peroxisome)
   Genes: EHHADH or ECI2
   Evidence: PMID 10407780, 7775433

392. Enoyl Coenzyme A Hydratase, EC 4.2.1.17
   H2O + Trans-2-Cis-8-Tetradecadienoyl Coenzyme A ⇌ (3S)-3-Hydroxy-Cis-8-Tetradecenoyl Coenzyme A  (mitochondria)
   Genes: HADHA or EHHADH or ECHS1 or HADHB
   Evidence: PMID 10407780, 7775433

393. 3-Hydroxyacyl Coenzyme A Dehydrogenase, EC 1.1.1.35
   NAD+ + (3S)-3-Hydroxy-Cis-8-Tetradecenoyl Coenzyme A ⇌ H+ + NADH + 3-Oxo-Cis-8-Tetradecenoyl Coenzyme A  (mitochondria)
   Genes: HSD17B10 or EHHADH or HSD17B4 or HADH
   Evidence: PMID 10407780, 7775433

394. Phytanate- Coenzyme A Ligase, EC 6.2.1.24
   ATP + CoA + phytanic acid ⇌ AMP + PPi + 3(S)-Phytanoyl Coenzyme A  (cytosol)
   Evidence: PMID 11356164

395. Phytanate- Coenzyme A Ligase, EC 6.2.1.24
   ATP + CoA + phytanic acid ⇌ AMP + PPi + 3(S)-Phytanoyl Coenzyme A  (peroxisome)
   Genes: SLC27A2
   Evidence: PMID 11356164

396. Phytanoyl Coenzyme A Dioxygenase, EC 1.14.11.18
   AKG + O2 + 3(S)-Phytanoyl Coenzyme A → CO2 + succinate + 3(S)-2-Hydroxyphytanoyl Coenzyme A  (peroxisome)
   Genes: PHYH
   Evidence: PMID 8954107

397. RE3072X, EC 1.2.1.3
   3(S)-2-Hydroxyphytanoyl Coenzyme A ⇌ 2(S)-pristanal + formyl-CoA  (peroxisome)
   Genes: HACL1
   Evidence: PMID 10468558

398. Long-Chain-Aldehyde Dehydrogenase, EC 1.2.1.48
   2(S)-pristanal + H2O + NAD+ ⇌ 2 H+ + NADH + pristanic acid  (peroxisome)
   Evidence: PMID 11356164, 9662422

399. Long-Chain-Fatty-Acid- Coenzyme A Ligase, EC 6.2.1.3
   ATP + CoA + pristanic acid ⇌ (2S)-pristanoyl-CoA + AMP + PPi  (peroxisome)
   Genes: ACSL4 or ACSL3 or SLC27A2 or ACSL1 or ACSL6 or ACSL5
   Evidence: PMID 11060359, 11356164

400. Alpha-Methylacyl Coenzyme A Racemase, EC 5.1.99.4
   (2S)-pristanoyl-CoA ⇌ (2R)-pristanoyl-CoA  (peroxisome)
   Genes: AMACR
   Evidence: PMID 11060344, 11060359

401. RE3079X, EC 1.14.13.30
   ATP + CoA + pristanic acid ⇌ (2R)-pristanoyl-CoA + AMP + PPi  (peroxisome)
   Genes: SLC27A2
   Evidence: PMID 11356164

402. Fatty Acid Activation (C15), Peroxisomal
   ATP + CoA + pristanic acid → AMP + PPi + Pristanoyl Coenzyme A  (peroxisome)
   Genes: SLC27A2
   Evidence: PMID 11591435, 10198260

403. Peroxisomal Lumped Long Chain Fatty Acid Oxidation, EC 3.1.4.17
   3 CoA + 3 H2O + 3 NAD+ + 2 O2 + Pristanoyl Coenzyme A → acetyl-CoA + 3 H+ + 2 H2O2 + 3 NADH + 2 propanoyl-CoA + 4,8 Dimethylnonanoyl Coenzyme A  (peroxisome)
   Genes: ACAA1 and ACOX3 and EHHADH and HSD17B4
   Evidence: PMID 11591435, 12814641, 15599942, 1679347, 7487879, 8188243

404. Carnitine Dimethyl Nonanoyl Transferase, Revsible, Peroxisomal, EC 2.3.1.7
   L-carnitine + 4,8 Dimethylnonanoyl Coenzyme A ⇌ CoA + 4,8-dimethylnonanoylcarnitine  (peroxisome)
   Genes: CROT or CRAT
   Evidence: PMID 15464416, 7829107

405. Peroxisomal Acyl Coenzyme A Thioesterase
   H2O + Pristanoyl Coenzyme A → CoA + H+ + pristanic acid  (peroxisome)
   Genes: ACOT2
   Evidence: PMID 10944470

406. Fatty Acid Beta Oxidation (C15Br->C13Br), Peroxisomal
   CoA + H2O + NAD+ + O2 + Pristanoyl Coenzyme A → 4,8,12-trimethyltridecanoyl-CoA + H+ + H2O2 + NADH + propanoyl-CoA  (peroxisome)
   Genes: ACAA1 and ACOX3 and EHHADH and HSD17B4
   Evidence: PMID 11591435

407. Fatty Acid Beta Oxidation (C13Br->C11Br), Peroxisomal
   4,8,12-trimethyltridecanoyl-CoA + CoA + H2O + NAD+ + O2 → acetyl-CoA + H+ + H2O2 + NADH + 2,6,10-Trimethyl Undecanoyl Coenzyme A  (peroxisome)
   Genes: ACAA1 and ACOX3 and EHHADH and HSD17B4
   Evidence: PMID 11591435

408. Fatty Acid Beta Oxidation (C11Br->C9Br), Peroxisomal
   CoA + H+ + H2O + NAD+ + O2 + 2,6,10-Trimethyl Undecanoyl Coenzyme A → H2O2 + NADH + propanoyl-CoA + 4,8 Dimethylnonanoyl Coenzyme A  (peroxisome)
   Genes: ACAA1 and ACOX3 and EHHADH and HSD17B4
   Evidence: PMID 11591435

409. Transport of Succinate by Diffusion
   succinate [peroxisome] ⇌ succinate [cytosol]

410. Activation of Succinate
   ATP + CoA + succinate → AMP + PPi + succinyl-CoA  (cytosol)

411. Alpha-Methylacyl Coenzyme A Racemase, EC 5.1.99.4
   (2S,6R,10R)-trimethyl-hendecanoyl-CoA ⇌ (2R,6R,10R)-trimethyl-hendecanoyl-CoA  (peroxisome)
   Genes: AMACR
   Evidence: PMID 11060359

412. RE3104, EC 3.3.2.9
   H+ + NADPH + trans-2-cis,cis,cis-8,11,14-eicosatetraenoyl-CoA ⇌ dihomo-gamma-linolenoyl-CoA + NADP+  (endoplasmic reticulum)
   Genes: ELOVL1
   Evidence: PMID 10970790

413. RE3165R
   dihomo-gamma-linolenoyl-CoA + H+ + malonyl-CoA → CO2 + CoA + 3-oxo-docosa-cis,cis,cis-10,13,16-trienoyl-CoA  (endoplasmic reticulum)
   Genes: ELOVL5 or ELOVL1 or ELOVL6 or ELOVL2
   Evidence: PMID 10970790

414. RE3166R, EC 6.2.1.3
   H+ + NADPH + 3-oxo-docosa-cis,cis,cis-10,13,16-trienoyl-CoA ⇌ NADP+ + 3(S)-hydroxy-10,13,16-all-cis-docosatrienoyl-CoA  (endoplasmic reticulum)
   Genes: ELOVL1
   Evidence: PMID 10970790

415. RE3167R, EC 1.3.1.70
   3(S)-hydroxy-10,13,16-all-cis-docosatrienoyl-CoA ⇌ H2O + trans,cis,cis,cis-2,10,13,16-docosatetraenoyl-CoA  (endoplasmic reticulum)
   Genes: ELOVL1
   Evidence: PMID 10970790

416. RE3168R, EC 2.3.1.16
   H+ + NADPH + trans,cis,cis,cis-2,10,13,16-docosatetraenoyl-CoA ⇌ 10,13,16-docosatrienoyl-CoA + NADP+  (endoplasmic reticulum)
   Genes: ELOVL1
   Evidence: PMID 10970790

417. RE3110R, EC 3.3.2.9
   (6Z,9Z,12Z,15Z)-octadecatetraenoyl-CoA + H+ + malonyl-CoA → CO2 + CoA + 3-keto-eicosa-8,11,14,17-all-cis-tetraenoyl-CoA  (endoplasmic reticulum)
   Genes: ELOVL5 or ELOVL1 or ELOVL6 or ELOVL2
   Evidence: PMID 10970790

418. RE3112R, EC 3.1.3.59
   H+ + NADPH + 3-keto-eicosa-8,11,14,17-all-cis-tetraenoyl-CoA ⇌ NADP+ + 3(S)-hydroxy-all-cis-8,11,14,17-eicosatetraenoyl-CoA  (endoplasmic reticulum)
   Genes: ELOVL1
   Evidence: PMID 10970790

419. RE3113R
   3(S)-hydroxy-all-cis-8,11,14,17-eicosatetraenoyl-CoA ⇌ H2O + eicosa-(2E,8Z,11Z,14Z,17Z)-pentaenoyl-CoA  (endoplasmic reticulum)
   Genes: ELOVL1
   Evidence: PMID 10970790

420. RE3106R
   H+ + NADPH + eicosa-(2E,8Z,11Z,14Z,17Z)-pentaenoyl-CoA ⇌ (8Z,11Z,14Z,17Z)-eicosatetraenoyl-CoA + NADP+  (endoplasmic reticulum)
   Genes: ELOVL1
   Evidence: PMID 10970790

421. RE3170R
   (8Z,11Z,14Z,17Z)-eicosatetraenoyl-CoA + H+ + malonyl-CoA → CO2 + CoA + 3-oxo-docosa-10,13,16,19-all-cis-tetraenoyl-CoA  (endoplasmic reticulum)
   Genes: ELOVL5 or ELOVL1 or ELOVL6 or ELOVL2
   Evidence: PMID 10970790

422. RE3171R, EC 6.2.1.3
   H+ + NADPH + 3-oxo-docosa-10,13,16,19-all-cis-tetraenoyl-CoA ⇌ NADP+ + 3(S)-hydroxy-docosa-10,13,16,19-all-cis-tetraenoyl-CoA  (endoplasmic reticulum)
   Genes: ELOVL1
   Evidence: PMID 10970790

423. RE3172R
   3(S)-hydroxy-docosa-10,13,16,19-all-cis-tetraenoyl-CoA ⇌ H2O + trans,cis,cis,cis,cis-2,10,13,16,19-docosapentaenoyl-CoA  (endoplasmic reticulum)
   Genes: ELOVL1
   Evidence: PMID 10970790

424. RE3169R, EC 1.1.1.35
   H+ + NADPH + trans,cis,cis,cis,cis-2,10,13,16,19-docosapentaenoyl-CoA ⇌ 10,13,16,19-docosatetraenoyl-CoA + NADP+  (endoplasmic reticulum)
   Genes: ELOVL1
   Evidence: PMID 10970790

425. RE3174R
   10,13,16,19-docosatetraenoyl-CoA + H+ + malonyl-CoA → CO2 + CoA + 3-oxo-tetracosa-12,15,18,21-all-cis-tetraenoyl-CoA  (endoplasmic reticulum)
   Genes: ELOVL5 or ELOVL1 or ELOVL6 or ELOVL2
   Evidence: PMID 10970790

426. RE3175R
   H+ + NADPH + 3-oxo-tetracosa-12,15,18,21-all-cis-tetraenoyl-CoA ⇌ NADP+ + 3(S)-hydroxy-tetracosa-12,15,18,21-all-cis-tetraenoyl-CoA  (endoplasmic reticulum)
   Genes: ELOVL1
   Evidence: PMID 10970790

427. RE3154, EC 6.2.1.3
   H+ + NADPH + 3-oxo-tetracosa-9,12,15,18-all-cis-tetraenoyl-CoA ⇌ NADP+ + 3(S)-hydroxy-tetracosa-12,15,18,21-all-cis-tetraenoyl-CoA  (endoplasmic reticulum)
   Genes: ELOVL1
   Evidence: PMID 10970790

428. RE3155
   3(S)-hydroxy-tetracosa-12,15,18,21-all-cis-tetraenoyl-CoA ⇌ H2O + 2-trans-9,12,15,18-all-cis-tetracosapentaenoyl-CoA  (endoplasmic reticulum)
   Genes: ELOVL1
   Evidence: PMID 10970790

429. RE3150
   H+ + NADPH + 2-trans-9,12,15,18-all-cis-tetracosapentaenoyl-CoA ⇌ NADP+ + Tetracosa-9,12,15,18-All-Cis-Tetraenoyl Coenzyme A  (endoplasmic reticulum)
   Genes: ELOVL1
   Evidence: PMID 10970790

430. RE3176
   3(S)-hydroxy-tetracosa-12,15,18,21-all-cis-tetraenoyl-CoA ⇌ H2O + trans,cis,cis,cis,cis-2,12,15,18,21-tetracosapentaenoyl-CoA  (endoplasmic reticulum)
   Genes: ELOVL1
   Evidence: PMID 10970790

431. RE3173
   H+ + NADPH + trans,cis,cis,cis,cis-2,12,15,18,21-tetracosapentaenoyl-CoA ⇌ 12,15,18,21-tetracosatetraenoyl-CoA + NADP+  (endoplasmic reticulum)
   Genes: ELOVL1
   Evidence: PMID 10970790

432. Long-Chain-Fatty-Acid- Coenzyme A Ligase, EC 6.2.1.3
   ATP + CoA + linolenate ⇌ AMP + linolenoyl-CoA + PPi  (endoplasmic reticulum)
   Genes: ACSL4 or ACSL3 or SLC27A2 or ACSL1 or ACSL6 or ACSL5
   Evidence: PMID 10479480, 9784915

433. RE3124, EC 4.2.1.17
   (7Z,10Z,13Z,16Z,19Z)-docosapentaenoyl-CoA + H+ + malonyl-CoA → 3-oxo-tetracosa-9,12,15,18,21-all-cis-pentaenoyl-CoA + CO2 + CoA  (cytosol)
   Genes: ELOVL5 or ELOVL4 or ELOVL6 or ELOVL2
   Evidence: PMID 10970790

Subsystem: Fatty acid oxidation